# Sulfur metabolism - Serratia sp. FS14
KEGG pathway serf00920
Organism: Serratia sp. FS14 (Prokaryotes > Bacteria > Enterobacteria > Serratia)
Genes are placed on KEGG's reference pathway by orthology. The organism may not use every step.
Class: Metabolism > Energy metabolism

Assimilatory sulfate reduction, sulfate => H2S (module M00176, complete in this genome)
(1) Sulfate <=> Adenylyl sulfate. ATP + Sulfate <=> Diphosphate + Adenylyl sulfate (R00529, EC 2.7.7.4). Catalysed by sulfate adenylyltransferase subunit 1: cysN (L085_00270); sulfate adenylyltransferase subunit 2: L085_00275.
(2) Adenylyl sulfate => 3'-Phosphoadenylyl sulfate. ATP + Adenylyl sulfate <=> ADP + 3'-Phosphoadenylyl sulfate (R00509, EC 2.7.1.25). Catalysed by adenylylsulfate kinase: L085_00265.
(3) 3'-Phosphoadenylyl sulfate => Sulfite. Thioredoxin + 3'-Phosphoadenylyl sulfate <=> Thioredoxin disulfide + Sulfite + Adenosine 3',5'-bisphosphate (R02021, EC 1.8.4.8). Catalysed by phosphoadenosine phosphosulfate reductase: L085_00290.
(4) Sulfite <=> Hydrogen sulfide. Hydrogen sulfide + 3 NADP+ + 3 H2O <=> Sulfite + 3 NADPH + 3 H+ (R00858, EC 1.8.1.2). Catalysed by sulfite reductase (NADPH) flavoprotein alpha-component: cysJ (L085_00300); sulfite reductase (NADPH) hemoprotein beta-component: L085_00295.

Cysteine biosynthesis, serine => cysteine (module M00021, complete in this genome)
(1) L-Serine => O-Acetyl-L-serine. L-Serine + Acetyl-CoA <=> O-Acetyl-L-serine + CoA (R00586, EC 2.3.1.30). Catalysed by serine O-acetyltransferase: cysE (L085_04010), L085_18655.
(2) O-Acetyl-L-serine + Hydrogen sulfide => L-Cysteine. O-Acetyl-L-serine + Hydrogen sulfide <=> L-Cysteine + Acetate (R00897, EC 2.5.1.47). Catalysed by cysteine synthase: L085_10895.

Further reactions
  3'-Phosphoadenylyl sulfate => Adenylyl sulfate. 3'-Phosphoadenylyl sulfate + H2O <=> Adenylyl sulfate + Orthophosphate (R00508, EC 3.1.3.7). Catalysed by 3'(2'), 5'-bisphosphate nucleotidase: L085_02105.
  O-Succinyl-L-homoserine + Hydrogen sulfide => Succinate + L-Homocysteine. O-Succinyl-L-homoserine + Hydrogen sulfide <=> L-Homocysteine + Succinate (R01288, EC 2.5.1.48). Catalysed by cystathionine gamma-synthase: L085_03860.
  Hydrogen sulfide => Polysulfide. n Hydrogen sulfide + n Quinone <=> Polysulfide + n Hydroquinone (R10152, EC 1.8.5.4). Catalysed by sulfide:quinone oxidoreductase: L085_00345, L085_16705.
  Thiosulfate => Sulfite. Thiosulfate + Cyanide ion <=> Sulfite + Thiocyanate (R01931, EC 2.8.1.1). Catalysed by thiosulfate/3-mercaptopyruvate sulfurtransferase: L085_21445; thiosulfate sulfurtransferase: glpE (L085_03215).
  Tetrathionate => Thiosulfate. Tetrathionate + 2 e- <=> 2 Thiosulfate (R10150). Catalysed by tetrathionate reductase subunit A: L085_11895; tetrathionate reductase subunit B: L085_11885; tetrathionate reductase subunit C: L085_11890.
  L-Homoserine => O-Succinyl-L-homoserine. Succinyl-CoA + L-Homoserine <=> CoA + O-Succinyl-L-homoserine (R01777, EC 2.3.1.46). Catalysed by homoserine O-succinyltransferase/O-acetyltransferase: L085_05885.
  Taurine => Sulfite. Taurine + 2-Oxoglutarate + Oxygen <=> Sulfite + Aminoacetaldehyde + Succinate + CO2 (R05320, EC 1.14.11.17). Catalysed by taurine dioxygenase: tauD (L085_02875).
  Alkanesulfonate => Sulfite. Alkanesulfonate + Reduced FMN + Oxygen <=> Aldehyde + FMN + Sulfite + H2O (R07210, EC 1.14.14.5). Catalysed by FMN reductase: L085_19870; alkanesulfonate monooxygenase: L085_12605, L085_19880.
  Dimethyl sulfone => Methanesulfonic acid. Dimethyl sulfone + 2 Reduced FMN + 2 Oxygen <=> Methanesulfonic acid + Formaldehyde + 2 FMN + 2 H2O (R10203, EC 1.14.14.35). Catalysed by dimethylsulfone monooxygenase: L085_01485.
  Methanesulfonic acid => Sulfite. Methanesulfonic acid + Reduced FMN + Oxygen <=> FMN + Sulfite + H2O + Formaldehyde (R10206, EC 1.14.14.34, 1.14.14.5). Catalysed by FMN reductase: L085_19870; alkanesulfonate monooxygenase: L085_12605, L085_19880.

Other genes on the map
  L085_10845: thiosulfate transporter subunit [K02048]
  L085_03965: sulfate transporter subunit [K23163]
  L085_10850: sulfate/thiosulfate transporter subunit [K02046]
  cysW (L085_10855): sulfate/thiosulfate transporter permease subunit [K02047]
  L085_10860: sulfate/thiosulfate transporter subunit [K02045; EC 7.3.2.3]
  tauA (L085_02890): taurine transporter substrate binding subunit [K15551]
  L085_02880: taurine transporter subunit [K15552]
  tauB (L085_02885): taurine transporter ATP-binding subunit [K10831; EC 7.6.2.7]
  L085_19875: alkanesulfonate transporter substrate-binding subunit [K15553]
  L085_19885: putative alkanesulfonate transporter subunit [K15554]
  ssuB (L085_19890): aliphatic sulfonates transport ATP-binding subunit [K15555; EC 7.6.2.14]

Modules complete in this genome
  Cysteine biosynthesis, serine => cysteine (M00021)
  Assimilatory sulfate reduction, sulfate => H2S (M00176)
